One subsystem of EMBL GEMs Tropheryma whipplei str Twist, a genome-scale metabolic model of Tropheryma whipplei str Twist: 12 reactions.
The model file names no subsystems; reactions are grouped by the subsystem or pathway that their identifiers have in BiGG, VMH, KEGG or MetaCyc, so a group may be only a fragment of its pathway.

1. D-alanyl-D-alanine (DalaDala) transport via diffusion (extracellular to periplasm)
   D-Alanyl-D-alanine [extracellular space] <-> D-Alanyl-D-alanine [periplasm]

2. L-ascorbate transport via diffusion (extracellular to periplasm)
   L-Ascorbate [extracellular space] <-> L-Ascorbate [periplasm]

3. Cobalt (Co+2) transport via diffusion (extracellular to periplasm)
   Co2+ [extracellular space] <-> Co2+ [periplasm]

4. Iron (III) transport via diffusion (extracellular to periplasm)
   Fe3+ [extracellular space] <-> Fe3+ [periplasm]

5. D-galactonate transport via diffusion (extracellular to periplasm)
   D-Galactonate [extracellular space] <-> D-Galactonate [periplasm]

6. Glycerol transport via diffusion (extracellular to periplasm)
   Glycerol [extracellular space] <-> Glycerol [periplasm]

7. H2O transport via diffusion (extracellular to periplasm)
   H2O [extracellular space] <-> H2O [periplasm]
   Genes: none (spontaneous)

8. Methanol transport via diffusion (extracellular to periplasm)
   Methanol [extracellular space] <-> Methanol [periplasm]

9. Ammonia transport via diffusion (extracellular to periplasm)
   Ammonium [extracellular space] <-> Ammonium [periplasm]
   Genes: none (spontaneous)

10. NMN transport via diffusion (extracellular to periplasm)
   NMN [extracellular space] <-> NMN [periplasm]

11. Nitrite transport via diffusion (extracellular to periplasm)
   Nitrite [extracellular space] <-> Nitrite [periplasm]

12. Urea transport via diffusion (extracellular to periplasm)
   Urea [extracellular space] <-> Urea [periplasm]

Subsystem: Transport, Outer Membrane Porin